Path2Models BMID000000142773: Cysteine and methionine metabolism
Organism: Nostoc sp. PCC 7107
22 reactions and 22 genes.
The model assigns no subsystems; reactions are grouped by the KEGG pathway of their KEGG reaction, so a group may be only a fragment of its pathway. Arrows are two-way because the pipeline did not curate directions.

1. ATP:L-aspartate 4-phosphotransferase, EC 2.7.2.4
   ATP + L-aspartate(1-) <-> 4-phosphonato-L-aspartic acid(2-) + ADP  (intracellular)
   Genes: Nos7107_2013

2. L-Aspartate-4-semialdehyde:NADP+ oxidoreductase (phosphorylating), EC 1.2.1.11
   H(+) + 4-phosphonato-L-aspartic acid(2-) + NADPH <-> L-aspartate 4-semialdehyde + NADP(+) + phosphate  (intracellular)
   Genes: Nos7107_0831

3. L-Homoserine:NAD+ oxidoreductase, EC 1.1.1.3
   H(+) + NADH(2-) + L-aspartate 4-semialdehyde <-> L-homoserine zwitterion + NAD(+)  (intracellular)
   Genes: Nos7107_0971

4. L-homoserine:NADP+ oxidoreductase, EC 1.1.1.3
   H(+) + L-aspartate 4-semialdehyde + NADPH <-> L-homoserine zwitterion + NADP(+)  (intracellular)
   Genes: Nos7107_0971

5. 5-Methylthio-5-deoxy-D-ribose-1-phosphate ketol-isomerase, EC 5.3.1.23
   S-methyl-5-thio-alpha-D-ribose 1-phosphate(2-) <-> S-methyl-5-thio-D-ribulose 1-phosphate(2-)  (intracellular)
   Genes: Nos7107_2124

6. S-methyl-5'-thioadenosine:phosphate S-methyl-5-thio-alpha-D-ribosyl-transferase, EC 2.4.2.28
   adenine + S-methyl-5-thio-alpha-D-ribose 1-phosphate(2-) <-> 5'-S-methyl-5'-thioadenosine + phosphate  (intracellular)
   Genes: Nos7107_4804

7. S-Adenosyl-L-homocysteine hydrolase, EC 3.3.1.1
   S-adenosyl-L-homocysteine + H2O <-> homocysteine zwitterion + adenosine  (intracellular)
   Genes: Nos7107_4573

8. 5-Methyltetrahydrofolate:L-homocysteine S-methyltransferase, EC 2.1.1.13, 2.1.1.14
   L-methionine zwitterion + (6S)-5,6,7,8-tetrahydrofolate <-> homocysteine zwitterion + 5-methyltetrahydrofolate(2-)  (intracellular)
   Genes: Nos7107_1850

9. S-Adenosyl-L-methionine:L-homocysteine S-methyltransferase, EC 2.1.1.-, 2.1.1.10
   H(+) + S-adenosyl-L-homocysteine + L-methionine zwitterion <-> homocysteine zwitterion + S-adenosyl-L-methionine  (intracellular)
   Genes: Nos7107_1850

10. ATP:L-methionine S-adenosyltransferase, EC 2.5.1.6
   H2O + ATP + L-methionine zwitterion <-> diphosphate(3-) + S-adenosyl-L-methionine + phosphate  (intracellular)
   Genes: Nos7107_0676

11. S-Adenosyl-L-methionine:DNA (cytosine-5-)-methyltransferase, EC 2.1.1.37
   H(+) + a DNA 5-methylcytosine + S-adenosyl-L-homocysteine <-> DNA-Cytosines + S-adenosyl-L-methionine  (intracellular)
   Genes: Nos7107_0271 or Nos7107_2999

12. Trimethylaminoacetate:L-homosysteine S-methyltransferase, EC 2.1.1.5
   homocysteine zwitterion + betaine <-> N,N-dimethylglycine zwitterion + L-methionine zwitterion  (intracellular)
   Genes: Nos7107_1850

13. 5-Methyltetrahydropteroyltri-L-glutamate:L-homocysteine S-methyltransferase, EC 2.1.1.14
   homocysteine zwitterion + 5-methyltetrahydropteroyltri-L-glutamate(4-) <-> tetrahydropteroyltri-L-glutamate(4-) + L-methionine zwitterion  (intracellular)
   Genes: Nos7107_1850

14. O3-acetyl-L-serine:hydrogen-sulfide 2-amino-2-carboxyethyltransferase, EC 2.5.1.47, 2.5.1.49, 2.5.1.65, 4.2.99.8
   acetate + L-cysteine zwitterion <-> O-acetyl-L-serine zwitterion + hydrogen sulfide  (intracellular)
   Genes: Nos7107_0695 or Nos7107_0744 or Nos7107_2473 or Nos7107_2871

15. acetyl-CoA:L-serine O-acetyltransferase, EC 2.3.1.30
   CoA + O-acetyl-L-serine zwitterion <-> acetyl-CoA(4-) + L-serine  (intracellular)
   Genes: Nos7107_2210 or Nos7107_2764 or Nos7107_2873 or Nos7107_3314

16. L-cysteate:2-oxoglutarate aminotransferase, EC 2.6.1.1
   2-oxoglutarate + L-cysteate(1-) <-> 3-sulfonatopyruvate(2-) + L-glutamate  (intracellular)
   Genes: Nos7107_1193

17. 3-sulfino-L-alanine:2-oxoglutarate aminotransferase, EC 2.6.1.-, 2.6.1.1
   2-oxoglutarate + 3-sulfino-L-alanine <-> 3-sulfinyl-pyruvate + L-glutamate  (intracellular)
   Genes: Nos7107_1193

18. L-Cysteine:2-oxoglutarate aminotransferase, EC 2.6.1.1, 2.6.1.3
   2-oxoglutarate + L-cysteine zwitterion <-> 3-mercaptopyruvate + L-glutamate  (intracellular)
   Genes: Nos7107_1193

19. 3-Mercaptopyruvate:cyanide sulfurtransferase, EC 2.8.1.2
   pyruvate + trioxidosulfanidosulfate(1-) <-> 3-mercaptopyruvate + HSO(3)(-)  (intracellular)
   Genes: Nos7107_2786 or Nos7107_3851

20. L-cysteine:2-oxoglutarate aminotransferase, EC 2.6.1.1
   2-oxoglutarate + L-cysteine zwitterion <-> 3-mercaptopyruvate + glutamate(1-)  (intracellular)
   Genes: Nos7107_1193

21. 1,2-dihydroxy-5-(methylthio)pent-1-en-3-one:oxygen oxidoreductase (formate-forming), EC 1.13.11.54
   H(+) + 4-methylthio-2-oxobutanoate + formate <-> dioxygen + 1,2-dihydroxy-3-keto-5-methylthiopentene  (intracellular)
   Genes: Nos7107_1485

22. 1,2-dihydroxy-5-(methylthio)pent-1-en-3-one:oxygen oxidoreductase (formate- and CO-forming), EC 1.13.11.53
   H(+) + dioxygen + 1,2-dihydroxy-3-keto-5-methylthiopentene <-> H(+) + 3-(methylthio)propionate + carbon monoxide(1+) + formate  (intracellular)
   Genes: Nos7107_1485

Genes: Nos7107_2013, Nos7107_0831, Nos7107_0971, Nos7107_1485, Nos7107_2124, Nos7107_4804, Nos7107_1850, Nos7107_0676, Nos7107_4573, Nos7107_0271, Nos7107_2999, Nos7107_0695, Nos7107_0744, Nos7107_2473, Nos7107_2871, Nos7107_2210, Nos7107_2764, Nos7107_2873, Nos7107_3314, Nos7107_1193, Nos7107_2786, Nos7107_3851